Exchange and demand reactions in an organism or community that the file does not name
Subsystem of SRR9221990.asm1 (Gibbons-Lab/2021_microbiome_course_data), a genome-scale metabolic model of an organism or community that the file does not name. It holds 221 reactions.

Boundary reactions, cytosol, leaves the system: Aminoacetaldehyde.

Boundary reactions, extracellular space, both ways: (R)-Propane-1,2-diol; 1,4-alpha-D-glucan; 1,5-Diaminopentane; 2 Hydroxymethyl phenol; 2 methylpropanoic acid; 2-Phosphoglycolate; 3-Methylbutanoic acid; 3 methylbutanoic acid; 4-Aminobutanoate; 4-Amino-5-hydroxymethyl-2-methylpyrimidine; 4-Hydroxy-benzyl alcohol; Trans 4 Hydroxy L proline; 2-Oxoarginine; 5-Methylthio-D-ribose; L Arabinitol; L Arabinitol; Acetoacetate; Acetaldehyde; N-Acetyl-D-glucosamine; N-Acetyl-D-mannosamine; R Acetoin; Acetamide; Adenine; Adenosine; Beta-Alanine; Ala L asp L; Ala L glu L; Ala-L-Thr-L; D-Alanine; L-Alanine; Ala-Gln; Ala-His; Ala-Leu; L-alanylglycine; N-Acetyl-D-glucosamine(anhydrous)N-Acetylmuramic acid; L-Arabinose; Arbutin; D-Arginine; L-Arginine; L-Asparagine; L-Aspartate; Biotin; Benzoate; Calcium; Cellobiose; Cys Gly; Choline; N,N'-diacetylchitobiose; Citrate; Chloride; Carboxymycobactin T (R=8 carbon, final carbon is carboxyl group); CO2; Co2+; Cytosine; Copper; L-Cysteine; Cytidine; Diacetylchitobiose; Deoxyadenosine; Deoxycytidine; Dextrin; Deoxyguanosine; Dihydroxyacetone; 4,5-dihydroxy-2,3-pentanedione; Diacetyl; Deoxyinosine; Deoxyribose; Deoxyuridine; Enterochelin; Fe2+; Iron (Fe3+); Ferrypyoverdine P putida KT2440 specific; Fe-enterobactin; Folate; Formamide; D-Fructose; Sn-Glycero-3-phosphocholine; Sn-Glycero-3-phosphoethanolamine; Glycerophosphoglycerol; Sn-Glycero-3-phospho-1-inositol; Glycerophosphoserine; Beta D-Galactose; D-Galactose; Galactomannan(n=4 repeat units mannose, alpha-1,4 man); Galactomannan(n=6 repeat units mannose, alpha-1,4 man); Galactitol; D-Glucosamine; D-Glucose; Alpha D-glucose; Glucomannan (n=4 repeat units, glc beta-1,4 man); Glucomannan (n=6 repeat units, glc beta-1,4 man); L-Glutamine; L-Glutamate; Gly asn L; Gly asp L; Gly-Cys; Glycine; Gly-Gln; Gly glu L; Gly-Leu; Gly-Met; Gly-Phe; Gly pro L C7H12N2O3; Gly-Tyr; D-Glyceraldehyde; Glycine betaine; Glycerol 2-phosphate; Glycerol 3-phosphate; Glycerol; Glycolate; Glycine-glycine-glutamine tripeptide; Reduced glutathione; Guanine; H2O; Hydrogen sulfide; H+; Hexadecanoate (n-C16:0); L-Histidine; L-Homoserine; Hydroquinone; Hexanoate (n-C6:0); Hypoxanthine; Isobutanol; L-Isoleucine; Myo-Inositol; Inosine; Potassium; Lactose; L-Leucine; D-Lysine; L-Lysine; Lysine-glutamine-glycine tripeptide; L-Lyxose; Alpha Methyl D glucoside; L-Malate; Maltose; Maltoheptaose; Maltohexaose; Maltotriose; Maltotetraose; D-Mannose; Mannobiose (beta-1,4); Mannotriose (beta-1,4); Mannotetraose; Beta Methylglucoside; Melibiose; Methanol; Met L ala L C8H16N2O3S; D-Methionine; L-Methionine.

Boundary reactions, extracellular space, both ways: L methionine R oxide; L Methionine S oxide; L-methionine-R-sulfoxide; L-Methionine Sulfoxide; (R)-mevalonate; Magnesium; Manganese; D-Mannitol; Molybdate; Methanesulfonate; Ammonium; Nitrite; Nitrate; O2; Octadecenoate (n-C18:1); Octanoate (n-C8:0); Ornithine; Oxalate; Phenylacetaldehyde; Phenylethyl alcohol; Phenethylamine; L-Phenylalanine; Phosphate; (R)-Pantothenate; Propanoyl phosphate; Diphosphate; L-Proline; L-Prolinylglycine; Proline-histidine-glutamine tripeptide; Putrescine; Pyoverdine P putida specific; Raffinose; D-Ribose; Riboflavin C17H20N4O6; L-Rhamnose; Sulfur; Salicylate; Salmochelin-S4; Salmochelin-S4-Fe-III; Salicin; D-Sorbitol; D-Serine; L-Serine; Serine-glutamine-glycine tripeptide; Shikimate; Sulfite; Sulfate; Spermidine; Sucrose; D-Tagatose; Tetrathionate; Tagatose; Thiamin; L-Threonine; Thymidine; Trehalose; L-Tryptophan; Thiosulfate; Tetradecanoate (n-C14:0); L-Tyrosine; Undecaprenyl diphosphate; Undecaprenyl phosphate; Uracil; Urate; Uridine; L-Valine; Xanthine; Xanthosine; D-Xylose; Zinc.